Model Exported from COBRA Toolbox (qLSLab/integrate): Lysine metabolism
Organism: Homo sapiens
9 reactions and 10 genes.
The model file names no subsystems; reactions are grouped by the subsystem or pathway that their identifiers have in BiGG, VMH, KEGG or MetaCyc, so a group may be only a fragment of its pathway.

- AKGc + O2c + tmlysc => CO2c + 3htmelysc + succinatec in the cytoplasm. Trimethyllysine dioxygenase (EC 1.14.11.8), encoded by TMLHE.
- Hc + 3htmelysc => glycinec + 4tmeabutc in the cytoplasm. Glycine hydroxymethyltransferase (EC 4.1.2.-), encoded by SHMT1.
- NADc + H2Oc + 4tmeabutc => NADHc + 2 Hc + 4tmeabutnc in the cytoplasm. 4-trimethylaminobutyraldehyde dehydrogenase (EC 1.2.1.47), encoded by ALDH9A1.
- AKGc + O2c + 4tmeabutnc => CO2c + carnitinec + succinatec in the cytoplasm. 4-Trimethylammoniobutanoate,2-oxoglutarate:oxygen oxidoreductase (3-hydroxylating) (EC 1.14.11.1), encoded by BBOX1.
- AKGm + Hm + NADPHm + lysinem => H2Om + NADPm + saccharopinatem in the mitochondrion. Saccharopine dehydrogenase (NADP, L-lysine forming), mitochondrial (EC 1.5.1.8), encoded by AASS.
- NADm + H2Om + saccharopinatem => glutamatem + NADHm + Hm + allysinem in the mitochondrion. SACCRPOX (EC 1.5.1.9), encoded by AASS.
- NADm + H2Om + allysinem => NADHm + 2 Hm + 2aminoadipatem in the mitochondrion. L-aminoadipate-semialdehyde dehydrogenase (NADH), mitochondrial (EC 1.2.1.31), no gene assigned.
- AKGm + 2aminoadipatem => glutamatem + 2oxoadipatem in the mitochondrion. AADPTA (EC 2.6.1.39), encoded by AADAT.
- CoAm + NADm + 2oxoadipatem => NADHm + CO2m + glutarylCoAm in the mitochondrion. OXOADPOR (EC 1.2.1.52, 1.2.4.2, 1.8.1.4), encoded by DLD and OGDH and PDHX and DLST.

Genes: TMLHE, SHMT1, ALDH9A1, BBOX1, AASS, AADAT, DLD, OGDH, PDHX, DLST